Glutathione metabolism in Lactobacillus crispatus
Subsystem of Lactobacillus crispatus strain UMNLC21 (Tjmoutinho/Lactobacillus), a genome-scale metabolic model of Lactobacillus crispatus. It holds 3 reactions and 3 genes.
The model file names no subsystems; reactions are grouped by the subsystem or pathway that their identifiers have in BiGG, VMH, KEGG or MetaCyc, so a group may be only a fragment of its pathway.

1. L-cysteinylglycine dipeptidase, EC 3.4.11.1, 3.4.11.2, 3.4.11.23
   H2O + Cys-Gly <=> Glycine + L-Cysteine  (cytosol)
   Genes: 47770__SBML_DOTUSBML_DOT__peg_._875 or 47770__SBML_DOTUSBML_DOT__peg_._226

2. glutathione gamma-glutamylaminopeptidase, EC 2.3.2.2, 3.4.19.13
   L-Glutamate + Cys-Gly => H2O + GSH  (cytosol)

3. Thiosulfate:thiol sulfurtransferase, EC 2.8.1.3
   2 GSH + H2S2O3 <=> H+ + Sulfite + Oxidized glutathione + H2S  (cytosol)
   Genes: 47770__SBML_DOTUSBML_DOT__peg_._2059

Genes: 47770__SBML_DOTUSBML_DOT__peg_._875, 47770__SBML_DOTUSBML_DOT__peg_._226, 47770__SBML_DOTUSBML_DOT__peg_._2059